Fatty acid degradation in Lactobacillus ruminis (strain ATCC 27782 / RF3)
Subsystem of Path2Models BMID000000142000, a genome-scale metabolic model of Lactobacillus ruminis (strain ATCC 27782 / RF3). It holds 2 reactions and 3 genes.
The model assigns no subsystems; reactions are grouped by the KEGG pathway of their KEGG reaction, so a group may be only a fragment of its pathway. Arrows are two-way because the pipeline did not curate directions.

1. primary_alcohol:NAD+ oxidoreductase (MNXR5765_i), EC 1.1.1.1, 1.1.1.71
   H(+) + NADH(2-) + aldehyde <-> NAD(+) + a primary alcohol  (intracellular)
   Genes: MetaCyc_GJVX_593_MONOMER

2. Aldehyde:NAD+ oxidoreductase (MNXR5569_i), EC 1.2.1.3, 1.2.1.5
   H2O + aldehyde + NAD(+) <-> 2 H(+) + NADH(2-) + fatty acid anion  (intracellular)
   Genes: MetaCyc_GJVX_1745_MONOMER or MetaCyc_GJVX_1791_MONOMER

Genes: MetaCyc_GJVX_593_MONOMER, MetaCyc_GJVX_1745_MONOMER, MetaCyc_GJVX_1791_MONOMER